One subsystem of SRR9205696.asm1 (Gibbons-Lab/2021_microbiome_course_data), a genome-scale metabolic model of an organism or community that the file does not name: 3 reactions and 3 genes.
The model file names no subsystems; reactions are grouped by the subsystem or pathway that their identifiers have in BiGG, VMH, KEGG or MetaCyc, so a group may be only a fragment of its pathway.

1. Myo-inositol 1-phosphatase
   H2O + 1D-myo-Inositol 1-phosphate => Myo-Inositol + Phosphate  (cytosol)
   Genes: k141_8_34

2. UDP-N-acetylglucosamine 1-carboxyvinyltransferase
   Phosphoenolpyruvate + UDP-N-acetyl-D-glucosamine => Phosphate + UDP-N-acetyl-3-O-(1-carboxyvinyl)-D-glucosamine  (cytosol)
   Genes: k141_14_99

3. UDP-N-acetylglucosamine-N-acetylmuramyl-(pentapeptide)pyrophosphoryl-undecaprenol N-acetylglucosamine transferase
   Undecaprenyl-diphospho-N-acetylmuramoyl-L-alanyl-gamma-D-glutamyl-L-lysyl-D-alanyl-D-alanine + UDP-N-acetyl-D-glucosamine <=> Undecaprenyl-diphospho-N-acetylmuramoyl-(N-acetylglucosamine)-L-alanyl-gamma-D-glutamyl-L-lysyl-D-alanyl-D-alanine + UDP + H+  (cytosol)
   Genes: k141_36_89

Subsystem: Cell Wall/Membrane/Envelope Metabolism